Inorganic Sulfur Assimilation in Ralstonia pseudosolanacearum GMI1000
Subsystem of Ralstonia_solanacearum_GMI1000_SEED_model (yw595/SEED), a genome-scale metabolic model of Ralstonia pseudosolanacearum GMI1000. It holds 5 reactions and 6 genes.

reaction | equation | compartment | EC | gene rule | PMID
rxn05239: adenosine 3',5'-bisphosphate,sulfite:oxidized-thioredoxin oxidoreductase | 3-phosphoadenylylsulfate + trdrd -> Adenosine 3-5-bisphosphate + Sulfite + trdox | cytosol | 1.8.4.8 | peg.2423 | -
rxn00623: hydrogen-sulfide:NADP+ oxidoreductase | 3 NADPH + 4 H+ + Sulfite -> 3 H2O + 3 NADP + H2S | cytosol | 1.8.2.2 | (peg.1862) or (peg.2425) | -
rxn00379: ATP:sulfate adenylyltransferase | ATP + Sulfate + H+ <-> PPi + APS | cytosol | 2.7.7.4 | peg.2421 and peg.2422 | -
rxn05256: APSPTi | APS + trdrd -> AMP + Sulfite + trdox | cytosol | 1.8.4.10 | peg.2423 | -
rxn05937: Ferredoxin:NADP+ oxidoreductase | NADP + H+ + Reducedferredoxin <-> NADPH + Oxidizedferredoxin | cytosol | 1.18.1.2 | peg.1305 | -

Genes: peg.2423, peg.2421, peg.2422, peg.1305, peg.1862, peg.2425